A KEGG organism pathway
Organism: Paramagnetospirillum magneticum (Prokaryotes > Bacteria > Alphaproteobacteria > Paramagnetospirillum) (part 1 of 2)
Projected from a reference pathway through KEGG orthologs, so not all of it need apply to this organism.

## Reaction sequence 1 (genes listed for only part of it)
(1) CO2 + D-Ribulose 1,5-bisphosphate <=> 3-Phospho-D-glycerate. D-Ribulose 1,5-bisphosphate + CO2 + H2O <=> 2 3-Phospho-D-glycerate (R00024, EC 4.1.1.39). Catalysed by ribulose-bisphosphate carboxylase large chain: amb2696.
(2) 3-Phospho-D-glycerate <=> 3-Phospho-D-glyceroyl phosphate. ATP + 3-Phospho-D-glycerate <=> ADP + 3-Phospho-D-glyceroyl phosphate (R01512, EC 2.7.2.3). Catalysed by phosphoglycerate kinase: amb0513.
(3) 3-Phospho-D-glyceroyl phosphate <=> D-Glyceraldehyde 3-phosphate. D-Glyceraldehyde 3-phosphate + Orthophosphate + NAD+ <=> 3-Phospho-D-glyceroyl phosphate + NADH + H+ (R01061, EC 1.2.1.12). Catalysed by glyceraldehyde 3-phosphate dehydrogenase (phosphorylating): amb0512.
(4) D-Glyceraldehyde 3-phosphate <=> Glycerone phosphate (R01015, EC 5.3.1.1). Catalysed by triosephosphate isomerase (TIM): amb1819.
(5) D-Glyceraldehyde 3-phosphate + Glycerone phosphate <=> D-Fructose 1,6-bisphosphate. D-Fructose 1,6-bisphosphate <=> Glycerone phosphate + D-Glyceraldehyde 3-phosphate (R01068, EC 4.1.2.13). Catalysed by fructose-bisphosphate aldolase, class II: amb1380.
(6) D-Fructose 1,6-bisphosphate <=> D-Fructose 6-phosphate. D-Fructose 1,6-bisphosphate + H2O <=> D-Fructose 6-phosphate + Orthophosphate (R00762, EC 3.1.3.11). Catalysed by fructose-1,6-bisphosphatase II: amb1382; fructose-1,6-bisphosphatase I: amb2661; fructose-1,6-bisphosphatase II / sedoheptulose-1,7-bisphosphatase: amb3729.
(7) D-Fructose 6-phosphate + D-Glyceraldehyde 3-phosphate <=> D-Erythrose 4-phosphate + D-Xylulose 5-phosphate (R01067, EC 2.2.1.1). Catalysed by transketolase: amb0066, amb0067, amb1381.
(8) D-Erythrose 4-phosphate + Glycerone phosphate <=> Sedoheptulose 1,7-bisphosphate. Sedoheptulose 1,7-bisphosphate <=> Glycerone phosphate + D-Erythrose 4-phosphate (R01829, EC 4.1.2.13). Catalysed by fructose-bisphosphate aldolase, class II: amb1380.
(9) From the product of step 7: D-Erythrose 4-phosphate + D-Fructose 6-phosphate <=> Sedoheptulose 7-phosphate + D-Glyceraldehyde 3-phosphate. Reaction R08575. No gene is listed for this step.
(10) From the product of step 8: Sedoheptulose 1,7-bisphosphate <=> Sedoheptulose 7-phosphate. Sedoheptulose 1,7-bisphosphate + H2O <=> Sedoheptulose 7-phosphate + Orthophosphate (R01845, EC 3.1.3.11, 3.1.3.37). Catalysed by fructose-1,6-bisphosphatase II / sedoheptulose-1,7-bisphosphatase: amb3729.
(11) Sedoheptulose 7-phosphate + D-Glyceraldehyde 3-phosphate <=> D-Ribose 5-phosphate + D-Xylulose 5-phosphate (R01641, EC 2.2.1.1). Catalysed by transketolase: amb0066, amb0067, amb1381.
(12) D-Ribose 5-phosphate <=> D-Ribulose 5-phosphate (R01056, EC 5.3.1.6). Catalysed by ribose 5-phosphate isomerase B: amb2338.
(13) From the product of step 11: D-Xylulose 5-phosphate <=> D-Ribulose 5-phosphate. D-Ribulose 5-phosphate <=> D-Xylulose 5-phosphate (R01529, EC 5.1.3.1). Catalysed by ribulose-phosphate 3-epimerase: amb1379.
(14) D-Ribulose 5-phosphate <=> D-Ribulose 1,5-bisphosphate. ATP + D-Ribulose 5-phosphate <=> ADP + D-Ribulose 1,5-bisphosphate (R01523, EC 2.7.1.19). Catalysed by phosphoribulokinase: amb2695.

## Reaction sequence 2
(1) Nitrate <=> Nitrite. Nitrite + Acceptor + H2O <=> Nitrate + Reduced acceptor (R00798, EC 1.7.99.-). Catalysed by assimilatory nitrate reductase catalytic subunit: amb0531; nitrate reductase (cytochrome): amb2690; nitrate reductase (cytochrome), electron transfer subunit: amb2687.
* Alternative to step 1: Nitrate => Nitrite. 2 Ferrocytochrome + Nitrate <=> 2 Ferricytochrome + Nitrite + H2O (R03071, EC 1.9.6.1). Catalysed by nitrate reductase (cytochrome): amb2690.
(2) Nitrite <=> Nitric oxide. Nitric oxide + H2O + Ferricytochrome c <=> Nitrite + Ferrocytochrome c + H+ (R00783, EC 1.7.2.1). Catalysed by nitrite reductase (NO-forming) / hydroxylamine reductase: amb1395, amb4165. Alternatively: Nitric oxide + H2O + Oxidized azurin <=> Nitrite + Reduced azurin + H+ (R00785, EC 1.7.2.1). Catalysed by nitrite reductase (NO-forming) / hydroxylamine reductase: amb1395, amb4165.
(3) Nitric oxide <=> Nitrous oxide. 2 Nitric oxide + 2 Ferrocytochrome c + 2 H+ <=> Nitrous oxide + 2 Ferricytochrome c + H2O (R00294, EC 1.7.2.5). Catalysed by nitric oxide reductase subunit C: amb2945; nitric oxide reductase subunit B: amb2944.
(4) Nitrous oxide <=> Nitrogen. Nitrogen + 2 Ferricytochrome c + H2O <=> Nitrous oxide + 2 Ferrocytochrome c + 2 H+ (R02804, EC 1.7.2.4). Catalysed by nitrous-oxide reductase: amb3086.

## Reaction sequence 3
(1) 3,4-Dihydroxyphenylacetate <=> 2-Hydroxy-5-carboxymethylmuconate semialdehyde. 3,4-Dihydroxyphenylacetate + Oxygen <=> 2-Hydroxy-5-carboxymethylmuconate semialdehyde (R03303, EC 1.13.11.15). Catalysed by 3,4-dihydroxyphenylacetate 2,3-dioxygenase: amb0804.
(2) 2-Hydroxy-5-carboxymethylmuconate semialdehyde <=> 5-Carboxymethyl-2-hydroxymuconate. 2-Hydroxy-5-carboxymethylmuconate semialdehyde + NAD+ + H2O <=> 5-Carboxymethyl-2-hydroxymuconate + NADH + H+ (R04418, EC 1.1.1.312, 1.2.1.60). Catalysed by 5-carboxymethyl-2-hydroxymuconic-semialdehyde dehydrogenase: amb0805; 2-hydroxy-4-carboxymuconate semialdehyde hemiacetal dehydrogenase: amb0255.
(3) 5-Carboxymethyl-2-hydroxymuconate <=> 5-Carboxy-2-oxohept-3-enedioate (R04379, EC 5.3.3.10). Catalysed by 5-carboxymethyl-2-hydroxymuconate isomerase: amb0803.
(4) 5-Carboxy-2-oxohept-3-enedioate <=> 2-Hydroxyhepta-2,4-dienedioate. 5-Carboxy-2-oxohept-3-enedioate <=> 2-Hydroxyhepta-2,4-dienedioate + CO2 (R04380, EC 4.1.1.68). Catalysed by 5-oxopent-3-ene-1,2,5-tricarboxylate decarboxylase / 2-hydroxyhepta-2,4-diene-1,7-dioate isomerase: amb0806, amb0807.
(5) 2-Hydroxyhepta-2,4-dienedioate <=> 2-Oxohept-3-enedioate. 2-Oxohept-3-enedioate <=> 2-Hydroxyhepta-2,4-dienedioate (R04134, EC 5.3.3.-). Catalysed by 5-oxopent-3-ene-1,2,5-tricarboxylate decarboxylase / 2-hydroxyhepta-2,4-diene-1,7-dioate isomerase: amb0806, amb0807.

## Reaction sequence 4
(1) Benzoyl-CoA <=> Cyclohexa-1,5-diene-1-carbonyl-CoA. Benzoyl-CoA + Reduced ferredoxin + 2 ATP + 2 H2O <=> Cyclohexa-1,5-diene-1-carbonyl-CoA + Oxidized ferredoxin + 2 Orthophosphate + 2 ADP (R02451, EC 1.3.7.8). Catalysed by benzoyl-CoA reductase subunit C: amb2141; benzoyl-CoA reductase subunit B: amb2140; benzoyl-CoA reductase subunit A: amb2139; benzoyl-CoA reductase subunit D: amb2138.
(2) Cyclohexa-1,5-diene-1-carbonyl-CoA <=> 6-Hydroxycyclohex-1-ene-1-carbonyl-CoA. Cyclohexa-1,5-diene-1-carbonyl-CoA + H2O <=> 6-Hydroxycyclohex-1-ene-1-carbonyl-CoA (R05597, EC 4.2.1.100). Catalysed by cyclohexa-1,5-dienecarbonyl-CoA hydratase: amb2142.
(3) 6-Hydroxycyclohex-1-ene-1-carbonyl-CoA <=> 6-Oxocyclohex-1-ene-1-carbonyl-CoA. 6-Hydroxycyclohex-1-ene-1-carbonyl-CoA + NAD+ <=> 6-Oxocyclohex-1-ene-1-carbonyl-CoA + NADH + H+ (R05581, EC 1.1.1.368). Catalysed by 6-hydroxycyclohex-1-ene-1-carbonyl-CoA dehydrogenase: amb2144.
(4) 6-Oxocyclohex-1-ene-1-carbonyl-CoA <=> 3-Hydroxypimeloyl-CoA. 6-Oxocyclohex-1-ene-1-carbonyl-CoA + 2 H2O <=> 3-Hydroxypimeloyl-CoA (R05594, EC 3.7.1.21). Catalysed by 6-oxocyclohex-1-ene-carbonyl-CoA hydrolase: amb2143.

## Reaction sequence 5
(1) Nitrate <=> Nitrite. Reaction R00798 (amb0531, amb2690, amb2687), as in step 1 of reaction sequence 2.
(2) Nitrite <=> Ammonia. Ammonia + 3 NAD+ + 2 H2O <=> Nitrite + 3 NADH + 3 H+ (R00787, EC 1.7.1.4). Catalysed by nitrite reductase [NAD(P)H] small subunit: amb0532; nitrite reductase [NAD(P)H] large subunit: amb0533. Alternatively: Ammonia + 3 NADP+ + 2 H2O <=> Nitrite + 3 NADPH + 3 H+ (R00789, EC 1.7.1.4). Catalysed by nitrite reductase [NAD(P)H] small subunit: amb0532; nitrite reductase [NAD(P)H] large subunit: amb0533.

## Reaction sequence 6
(1) Acetyl-CoA <=> Acetyl phosphate. Acetyl-CoA + Orthophosphate <=> CoA + Acetyl phosphate (R00230, EC 2.3.1.8). Catalysed by phosphate acetyltransferase: amb2556.
(2) Acetyl phosphate <=> Acetate. ATP + Acetate <=> ADP + Acetyl phosphate (R00315, EC 2.7.2.1). Catalysed by acetate kinase: amb2554.

## Reaction sequence 7
(1) (S)-Malate <=> Pyruvate + CO2. (S)-Malate + NADP+ <=> Pyruvate + CO2 + NADPH + H+ (R00216, EC 1.1.1.40). Catalysed by malate dehydrogenase (oxaloacetate-decarboxylating)(NADP+): amb0289, amb0720.
(2) Pyruvate <=> Phosphoenolpyruvate. ATP + Pyruvate + Orthophosphate <=> AMP + Phosphoenolpyruvate + Diphosphate (R00206, EC 2.7.9.1). Catalysed by pyruvate, orthophosphate dikinase: amb2649.

## Reaction sequence 8 (genes listed for only part of it)
(1) Acetyl-CoA <=> Acetoacetyl-CoA. 2 Acetyl-CoA <=> CoA + Acetoacetyl-CoA (R00238, EC 2.3.1.9). Catalysed by acetyl-CoA C-acetyltransferase: amb0842, amb3598.
(2) Acetoacetyl-CoA <=> (R)-3-Hydroxybutanoyl-CoA. (R)-3-Hydroxybutanoyl-CoA + NADP+ <=> Acetoacetyl-CoA + NADPH + H+ (R01977, EC 1.1.1.36). Catalysed by acetoacetyl-CoA reductase: amb0843.
(3) (R)-3-Hydroxybutanoyl-CoA <=> Crotonoyl-CoA. (R)-3-Hydroxybutanoyl-CoA <=> Crotonoyl-CoA + H2O (R03027, EC 4.2.1.55). Catalysed by 3-hydroxybutyryl-CoA dehydratase: amb0831.
(4) Crotonoyl-CoA <=> (2S)-Ethylmalonyl-CoA. (2S)-Ethylmalonyl-CoA + NADP+ <=> Crotonoyl-CoA + CO2 + NADPH + H+ (R09291, EC 1.3.1.85). Catalysed by crotonyl-CoA carboxylase/reductase: amb0309.
(5) (2S)-Ethylmalonyl-CoA <=> (2R)-Ethylmalonyl-CoA (R09979, EC 5.1.99.1). Catalysed by methylmalonyl-CoA/ethylmalonyl-CoA epimerase: amb2575.
(6) (2R)-Ethylmalonyl-CoA <=> (2S)-Methylsuccinyl-CoA (R09292, EC 5.4.99.63). Catalysed by ethylmalonyl-CoA mutase: amb0310.
(7) (2S)-Methylsuccinyl-CoA <=> 2-Methylfumaryl-CoA. (2S)-Methylsuccinyl-CoA + Electron-transferring flavoprotein <=> 2-Methylfumaryl-CoA + Reduced electron-transferring flavoprotein (R09293, EC 1.3.8.12). Catalysed by (2S)-methylsuccinyl-CoA dehydrogenase: amb0308.
(8) 2-Methylfumaryl-CoA <=> L-erythro-3-Methylmalyl-CoA. Reaction R05076. No gene is listed for this step.
(9) L-erythro-3-Methylmalyl-CoA <=> Propanoyl-CoA + Glyoxylate. Propanoyl-CoA + Glyoxylate <=> L-erythro-3-Methylmalyl-CoA (R00934, EC 4.1.3.24). Catalysed by malyl-CoA/(S)-citramalyl-CoA lyase: amb3977.
(10) Glyoxylate <=> L-Malyl-CoA. L-Malyl-CoA <=> Acetyl-CoA + Glyoxylate (R00473, EC 4.1.3.24). Catalysed by malyl-CoA/(S)-citramalyl-CoA lyase: amb3977.
(11) L-Malyl-CoA <=> (S)-Malate. Reaction R10612. No gene is listed for this step.
(12) From the product of step 9: Propanoyl-CoA <=> (S)-Methylmalonyl-CoA. ATP + Propanoyl-CoA + HCO3- <=> ADP + Orthophosphate + (S)-Methylmalonyl-CoA (R01859, EC 6.4.1.3). Catalysed by propionyl-CoA carboxylase alpha subunit: amb4242; propionyl-CoA carboxylase beta subunit: amb4243.
(13) (S)-Methylmalonyl-CoA <=> (R)-Methylmalonyl-CoA. (R)-Methylmalonyl-CoA <=> (S)-Methylmalonyl-CoA (R02765, EC 5.1.99.1). Catalysed by methylmalonyl-CoA/ethylmalonyl-CoA epimerase: amb2575.
(14) (R)-Methylmalonyl-CoA <=> Succinyl-CoA (R00833, EC 5.4.99.2). Catalysed by methylmalonyl-CoA mutase: amb4239, amb4240.

## Reaction sequence 9 (genes listed for only part of it)
(1) Acetyl-CoA <=> Malonyl-CoA. ATP + Acetyl-CoA + HCO3- <=> ADP + Orthophosphate + Malonyl-CoA (R00742, EC 6.4.1.2). Catalysed by acetyl-CoA carboxylase, biotin carboxylase subunit: amb2708; acetyl-CoA carboxylase carboxyl transferase subunit alpha: mpsA (amb4204); acetyl-CoA carboxylase carboxyl transferase subunit beta: amb4012; acetyl-CoA carboxylase biotin carboxyl carrier protein: amb2707.
(2) Malonyl-CoA <=> 3-Oxopropanoate. Reaction R00740. No gene is listed for this step.
(3) 3-Oxopropanoate <=> 3-Hydroxypropanoate. Reaction R09289. No gene is listed for this step.
(4) 3-Hydroxypropanoate <=> 3-Hydroxypropionyl-CoA. Reaction R09286. No gene is listed for this step.
(5) 3-Hydroxypropionyl-CoA <=> Propenoyl-CoA. 3-Hydroxypropionyl-CoA <=> Propenoyl-CoA + H2O (R03045, EC 4.2.1.17). Catalysed by enoyl-CoA hydratase: amb0634, amb2597.
(6) Propenoyl-CoA <=> Propanoyl-CoA. Propanoyl-CoA + NADP+ <=> Propenoyl-CoA + NADPH + H+ (R00919, EC 1.3.1.-). Catalysed by acrylyl-CoA reductase (NADPH): amb3072.
(7) Propanoyl-CoA <=> (S)-Methylmalonyl-CoA. Reaction R01859 (amb4242, amb4243), as in step 12 of reaction sequence 8.
(8) (S)-Methylmalonyl-CoA <=> (R)-Methylmalonyl-CoA. Reaction R02765 (amb2575), as in step 13 of reaction sequence 8.
(9) (R)-Methylmalonyl-CoA <=> Succinyl-CoA. Reaction R00833 (amb4239, amb4240), as in step 14 of reaction sequence 8.
(10) Succinyl-CoA <=> Succinate. Reaction R00406. No gene is listed for this step.
(11) Succinate <=> Fumarate. Quinone + Succinate <=> Hydroquinone + Fumarate (R02164, EC 1.3.5.1). Catalysed by succinate dehydrogenase flavoprotein subunit: amb3952; succinate dehydrogenase iron-sulfur subunit: amb3953; succinate dehydrogenase cytochrome b subunit: amb3950; succinate dehydrogenase membrane anchor subunit: amb3951.
(12) Fumarate <=> (S)-Malate. (S)-Malate <=> Fumarate + H2O (R01082, EC 4.2.1.2). Catalysed by fumarate hydratase, class I: amb1331; fumarate hydratase, class II: amb3650.
(13) (S)-Malate <=> L-Malyl-CoA. Reaction R00406. No gene is listed for this step.
(14) L-Malyl-CoA <=> Acetyl-CoA + Glyoxylate. Reaction R00473 (amb3977), as in step 10 of reaction sequence 8.
(15) From the product of step 6: Propanoyl-CoA <=> L-erythro-3-Methylmalyl-CoA. Reaction R00934 (amb3977), as in step 9 of reaction sequence 8.
(16) L-erythro-3-Methylmalyl-CoA <=> 2-Methylfumaryl-CoA. Reaction R05076. No gene is listed for this step.
(17) 2-Methylfumaryl-CoA <=> 3-Methylfumaryl-CoA. Reaction R09283. No gene is listed for this step.
(18) 3-Methylfumaryl-CoA <=> (3S)-Citramalyl-CoA. 3-Methylfumaryl-CoA + H2O <=> (3S)-Citramalyl-CoA (R09282, EC 4.2.1.153). Catalysed by 3-methylfumaryl-CoA hydratase: amb0879.
(19) (3S)-Citramalyl-CoA <=> Acetyl-CoA + Pyruvate (R00237, EC 4.1.3.25). Catalysed by malyl-CoA/(S)-citramalyl-CoA lyase: amb3977.

## Reaction sequence 10 (genes listed for only part of it)
(1) Acetyl-CoA <=> Pyruvate. 2 Reduced ferredoxin + Acetyl-CoA + CO2 + 2 H+ <=> 2 Oxidized ferredoxin + Pyruvate + CoA (R01196, EC 1.2.7.1, 1.2.7.11). Catalysed by 2-oxoglutarate/2-oxoacid ferredoxin oxidoreductase subunit alpha: amb2145; 2-oxoglutarate/2-oxoacid ferredoxin oxidoreductase subunit beta: amb2146; pyruvate-ferredoxin/flavodoxin oxidoreductase: amb1990. Alternatively: Pyruvate + CoA + Oxidized flavodoxin <=> Acetyl-CoA + CO2 + Reduced flavodoxin (R10866, EC 1.2.8.1). Catalysed by pyruvate-ferredoxin/flavodoxin oxidoreductase: amb1990.
(2) Pyruvate <=> Phosphoenolpyruvate. Reaction R00206 (amb2649), as in step 2 of reaction sequence 7.
(3) Phosphoenolpyruvate <=> Oxaloacetate. Reaction R00345. No gene is listed for this step.
* Alternative to steps 2-3: Pyruvate <=> Oxaloacetate. ATP + Pyruvate + HCO3- <=> ADP + Orthophosphate + Oxaloacetate (R00344, EC 6.4.1.1). Catalysed by pyruvate carboxylase: amb0239.
(4) Oxaloacetate <=> (S)-Malate. (S)-Malate + NAD+ <=> Oxaloacetate + NADH + H+ (R00342, EC 1.1.1.37). Catalysed by malate dehydrogenase: amb3957.
(5) (S)-Malate <=> Fumarate. Reaction R01082 (amb1331, amb3650), as in step 12 of reaction sequence 9.
(6) Fumarate <=> Succinate. Reaction R02164 (amb3952, amb3953, amb3950, amb3951), as in step 11 of reaction sequence 9.
(7) Succinate <=> Succinyl-CoA. ATP + Succinate + CoA <=> ADP + Orthophosphate + Succinyl-CoA (R00405, EC 6.2.1.5). Catalysed by succinyl-CoA synthetase alpha subunit: amb3959; succinyl-CoA synthetase beta subunit: amb3958.
(8) Succinyl-CoA <=> 2-Oxoglutarate. 2 Reduced ferredoxin + Succinyl-CoA + CO2 + 2 H+ <=> 2 Oxidized ferredoxin + 2-Oxoglutarate + CoA (R01197, EC 1.2.7.11, 1.2.7.3). Catalysed by 2-oxoglutarate/2-oxoacid ferredoxin oxidoreductase subunit alpha: amb2145; 2-oxoglutarate/2-oxoacid ferredoxin oxidoreductase subunit beta: amb2146.
(9) 2-Oxoglutarate <=> Isocitrate. Isocitrate + NADP+ <=> 2-Oxoglutarate + CO2 + NADPH + H+ (R00267, EC 1.1.1.42). Catalysed by isocitrate dehydrogenase: amb0607, amb0608.
(10) Isocitrate <=> cis-Aconitate. Isocitrate <=> cis-Aconitate + H2O (R01900, EC 4.2.1.3). Catalysed by aconitate hydratase 2 / 2-methylisocitrate dehydratase: amb4400; aconitate hydratase A / 2-methylisocitrate dehydratase: amb3651.
(11) cis-Aconitate <=> Citrate. Citrate <=> cis-Aconitate + H2O (R01325, EC 4.2.1.3). Catalysed by aconitate hydratase 2 / 2-methylisocitrate dehydratase: amb4400; aconitate hydratase A / 2-methylisocitrate dehydratase: amb3651.
(12) Citrate <=> (3S)-Citryl-CoA. Reaction R01322. No gene is listed for this step.
(13) (3S)-Citryl-CoA <=> Oxaloacetate + Acetyl-CoA. Reaction R00354. No gene is listed for this step.

## Reaction sequence 11 (genes listed for only part of it)
(1) Glycine <=> L-Serine. 5,10-Methylenetetrahydrofolate + Glycine + H2O <=> Tetrahydrofolate + L-Serine (R00945, EC 2.1.2.1). Catalysed by glycine hydroxymethyltransferase: amb2339.
(2) L-Serine <=> Hydroxypyruvate. L-Serine + Glyoxylate <=> Hydroxypyruvate + Glycine (R00588, EC 2.6.1.45). Catalysed by alanine-glyoxylate transaminase / serine-glyoxylate transaminase / serine-pyruvate transaminase: amb2464, amb4448.
(3) Hydroxypyruvate <=> D-Glycerate. D-Glycerate + NAD+ <=> Hydroxypyruvate + NADH + H+ (R01388, EC 1.1.1.26). Catalysed by glyoxylate reductase: amb0195.
(4) D-Glycerate <=> 2-Phospho-D-glycerate. D-Glycerate + ATP <=> 2-Phospho-D-glycerate + ADP (R08572, EC 2.7.1.165). Catalysed by glycerate 2-kinase: amb2288, amb3175.
(5) 2-Phospho-D-glycerate <=> Phosphoenolpyruvate. 2-Phospho-D-glycerate <=> Phosphoenolpyruvate + H2O (R00658, EC 4.2.1.11). Catalysed by enolase 1/2/3: amb1823.
(6) Phosphoenolpyruvate <=> Oxaloacetate. Reaction R00345. No gene is listed for this step.
(7) Oxaloacetate <=> (S)-Malate. Reaction R00342 (amb3957), as in step 4 of reaction sequence 10.
(8) (S)-Malate <=> L-Malyl-CoA. Reaction R01256. No gene is listed for this step.
(9) L-Malyl-CoA <=> Glyoxylate. Reaction R00473 (amb3977), as in step 10 of reaction sequence 8.
(10) Glyoxylate <=> Glycine. Reaction R00588 (amb2464, amb4448), as in step 2 of reaction sequence 11.

## Reaction sequence 12 (genes listed for only part of it)
(1) beta-D-Glucose 6-phosphate <=> D-Glucono-1,5-lactone 6-phosphate. Reaction R02736 or R10907. No gene is listed for this step.
(2) D-Glucono-1,5-lactone 6-phosphate <=> 6-Phospho-D-gluconate. Reaction R02035. No gene is listed for this step.
(3) 6-Phospho-D-gluconate <=> D-Ribulose 5-phosphate. Reaction R01528 or R10221. No gene is listed for this step.
(4) D-Ribulose 5-phosphate <=> D-Xylulose 5-phosphate. Reaction R01529 (amb1379), as in step 13 of reaction sequence 1.
(5) From the product of step 3: D-Ribulose 5-phosphate <=> D-Ribose 5-phosphate. Reaction R01056 (amb2338), as in step 12 of reaction sequence 1.
(6) D-Ribose 5-phosphate + D-Xylulose 5-phosphate <=> Sedoheptulose 7-phosphate + D-Glyceraldehyde 3-phosphate. Reaction R01641 (amb0066, amb0067, amb1381), as in step 11 of reaction sequence 1.
(7) Sedoheptulose 7-phosphate + D-Glyceraldehyde 3-phosphate <=> D-Erythrose 4-phosphate + D-Fructose 6-phosphate. Reaction R08575. No gene is listed for this step.
(8) D-Erythrose 4-phosphate + D-Xylulose 5-phosphate <=> D-Fructose 6-phosphate + D-Glyceraldehyde 3-phosphate. Reaction R01067 (amb0066, amb0067, amb1381), as in step 7 of reaction sequence 1.
(9) D-Fructose 6-phosphate <=> alpha-D-Glucose 6-phosphate. alpha-D-Glucose 6-phosphate <=> D-Fructose 6-phosphate (R13199, EC 5.3.1.9). Catalysed by glucose-6-phosphate isomerase: amb4414.
(10) alpha-D-Glucose 6-phosphate <=> beta-D-Glucose 6-phosphate (R02739, EC 5.3.1.9). Catalysed by glucose-6-phosphate isomerase: amb4414.

## Reaction sequence 13 (genes listed for only part of it)
(1) Phenylacetic acid <=> Phenylacetyl-CoA. ATP + Phenylacetic acid + CoA <=> AMP + Diphosphate + Phenylacetyl-CoA (R02539, EC 6.2.1.30). Catalysed by phenylacetate-CoA ligase: amb1245, amb2755.
(2) Phenylacetyl-CoA <=> 2-(1,2-Epoxy-1,2-dihydrophenyl)acetyl-CoA. Reaction R09838. No gene is listed for this step.
(3) 2-(1,2-Epoxy-1,2-dihydrophenyl)acetyl-CoA <=> 2-Oxepin-2(3H)-ylideneacetyl-CoA (R09837, EC 5.3.3.18). Catalysed by 2-(1,2-epoxy-1,2-dihydrophenyl)acetyl-CoA isomerase: amb0178.
(4) 2-Oxepin-2(3H)-ylideneacetyl-CoA <=> 3-Oxo-5,6-dehydrosuberyl-CoA semialdehyde. Reaction R09836. No gene is listed for this step.
(5) 3-Oxo-5,6-dehydrosuberyl-CoA semialdehyde <=> 3-Oxo-5,6-dehydrosuberyl-CoA. Reaction R09820. No gene is listed for this step.
(6) 3-Oxo-5,6-dehydrosuberyl-CoA <=> 5-Carboxy-2-pentenoyl-CoA. 3-Oxo-5,6-dehydrosuberyl-CoA + CoA <=> 5-Carboxy-2-pentenoyl-CoA + Acetyl-CoA (R09839, EC 2.3.1.223). Catalysed by 2-(1,2-epoxy-1,2-dihydrophenyl)acetyl-CoA isomerase: amb0178.
(7) 5-Carboxy-2-pentenoyl-CoA <=> (3S)-3-Hydroxyadipyl-CoA. 5-Carboxy-2-pentenoyl-CoA + H2O <=> (3S)-3-Hydroxyadipyl-CoA (R06942, EC 4.2.1.17). Catalysed by enoyl-CoA hydratase: amb0634, amb2597.
(8) (3S)-3-Hydroxyadipyl-CoA <=> 3-Oxoadipyl-CoA. (3S)-3-Hydroxyadipyl-CoA + NAD+ <=> 3-Oxoadipyl-CoA + NADH + H+ (R06941, EC 1.1.1.157). Catalysed by 3-hydroxybutyryl-CoA dehydrogenase: amb2596, amb3902.
(9) 3-Oxoadipyl-CoA <=> Succinyl-CoA. Succinyl-CoA + Acetyl-CoA <=> CoA + 3-Oxoadipyl-CoA (R00829, EC 2.3.1.174). Catalysed by 3-oxoadipyl-CoA thiolase: amb2754.

## Reaction sequence 14
(1) Sulfate <=> Adenylyl sulfate. ATP + Sulfate <=> Diphosphate + Adenylyl sulfate (R00529, EC 2.7.7.4). Catalysed by bifunctional enzyme CysN/CysC: amb2212; sulfate adenylyltransferase subunit 2: amb2211.
(2) Adenylyl sulfate <=> 3'-Phosphoadenylyl sulfate. ATP + Adenylyl sulfate <=> ADP + 3'-Phosphoadenylyl sulfate (R00509, EC 2.7.1.25). Catalysed by bifunctional enzyme CysN/CysC: amb2212.
(3) 3'-Phosphoadenylyl sulfate <=> Sulfite. Thioredoxin + 3'-Phosphoadenylyl sulfate <=> Thioredoxin disulfide + Sulfite + Adenosine 3',5'-bisphosphate (R02021, EC 1.8.4.8). Catalysed by phosphoadenosine phosphosulfate reductase: amb2210.
(4) Sulfite <=> Hydrogen sulfide. Hydrogen sulfide + 3 NADP+ + 3 H2O <=> Sulfite + 3 NADPH + 3 H+ (R00858, EC 1.8.1.2). Catalysed by sulfite reductase (NADPH) hemoprotein beta-component: amb2209.

## Reaction sequence 15 (genes listed for only part of it)
(1) Sulfate <=> Adenylyl sulfate. Reaction R00529 (amb2212, amb2211), as in step 1 of reaction sequence 14.
(2) Adenylyl sulfate <=> Sulfite. Reaction R08553. No gene is listed for this step.
(3) Sulfite <=> Protein-trisulfide. Protein-trisulfide + NAD+ + 3 H2O <=> Protein dithiol + Sulfite + NADH + H+ (R00861, EC 1.8.1.22). Catalysed by dissimilatory sulfite reductase alpha subunit: amb3367; dissimilatory sulfite reductase beta subunit: amb3368; dissimilatory sulfite reductase flavoprotein subunit: amb3375.
(4) Protein-trisulfide <=> Hydrogen sulfide. Hydrogen sulfide + Protein dithiol + 2 p-Benzoquinone <=> Protein-trisulfide + 2 Hydroquinone (R13227, EC 1.8.5.10). Catalysed by [DsrC]-trisulfide reductase subunit M: amb3373; [DsrC]-trisulfide reductase subunit K: amb3374; [DsrC]-trisulfide reductase subunit O: amb3377; [DsrC]-trisulfide reductase subunit P: amb3378.

## Reaction sequence 16 (genes listed for only part of it)
(1) S,S-Dimethyl-beta-propiothetin <=> 3-(Methylthio)propanoate. Reaction R10333. No gene is listed for this step.
(2) 3-(Methylthio)propanoate <=> 3-(Methylthio)propanoyl-CoA. ATP + 3-(Methylthio)propanoate + CoA <=> AMP + Diphosphate + 3-(Methylthio)propanoyl-CoA (R10820, EC 6.2.1.44). Catalysed by 3-(methylthio)propionyl---CoA ligase: amb2501, amb2631.
(3) 3-(Methylthio)propanoyl-CoA <=> 3-(Methylthio)acryloyl-CoA. 3-(Methylthio)propanoyl-CoA + Acceptor <=> 3-(Methylthio)acryloyl-CoA + Reduced acceptor (R11130, EC 1.3.99.41). Catalysed by 3-(methylsulfanyl)propanoyl-CoA dehydrogenase: amb2634.
(4) 3-(Methylthio)acryloyl-CoA <=> Methanethiol + Acetaldehyde. Reaction R10936. No gene is listed for this step.

## Further reactions
* Crotonoyl-CoA <=> (S)-3-Hydroxybutanoyl-CoA. (S)-3-Hydroxybutanoyl-CoA <=> Crotonoyl-CoA + H2O (R03026, EC 4.2.1.17). Catalysed by enoyl-CoA hydratase: amb0634, amb2597.
* (S)-3-Hydroxybutanoyl-CoA <=> Acetoacetyl-CoA. (S)-3-Hydroxybutanoyl-CoA + NAD+ <=> Acetoacetyl-CoA + NADH + H+ (R01975, EC 1.1.1.35). Catalysed by 3-hydroxyacyl-CoA dehydrogenase: amb2990.
* Oxaloacetate + Acetyl-CoA <=> Citrate. Citrate + CoA <=> Acetyl-CoA + H2O + Oxaloacetate (R00351, EC 2.3.3.1). Catalysed by citrate synthase: amb2804.
* Isocitrate <=> Oxalosuccinate. Isocitrate + NADP+ <=> Oxalosuccinate + NADPH + H+ (R01899, EC 1.1.1.42). Catalysed by isocitrate dehydrogenase: amb0607, amb0608.
* Oxalosuccinate <=> 2-Oxoglutarate. Oxalosuccinate <=> 2-Oxoglutarate + CO2 (R00268, EC 1.1.1.42). Catalysed by isocitrate dehydrogenase: amb0607, amb0608.
* 2-Oxoglutarate <=> L-Glutamate. L-Glutamate + NADP+ + H2O <=> 2-Oxoglutarate + Ammonia + NADPH + H+ (R00248, EC 1.4.1.13). Catalysed by glutamate synthase (NADPH) large chain: amb0521, amb2331; glutamate synthase (NADPH) small chain: amb0522, amb2332.
* 5-Oxopentanoate <=> Glutarate. 5-Oxopentanoate + NAD+ + H2O <=> Glutarate + NADH + H+ (R02401, EC 1.2.1.20). Catalysed by succinate-semialdehyde dehydrogenase / glutarate-semialdehyde dehydrogenase: amb0814, amb1321.
* Glutarate <=> Glutaryl-CoA. Glutarate + Succinyl-CoA <=> Glutaryl-CoA + Succinate (R13035, EC 2.8.3.-). Catalysed by glutaryl-CoA transferase: amb0816, amb1487, amb1653, amb2609.
* Glutaryl-CoA <=> Crotonoyl-CoA. Glutaryl-CoA + Electron-transferring flavoprotein <=> Crotonoyl-CoA + Reduced electron-transferring flavoprotein + CO2 (R02488, EC 1.3.8.6). Catalysed by glutaryl-CoA dehydrogenase: amb3231.
* 5-Methyl-5,6,7,8-tetrahydromethanopterin + Coenzyme M => 2-(Methylthio)ethanesulfonate. 5-Methyl-5,6,7,8-tetrahydromethanopterin + Coenzyme M + 2 Sodium cation(side 1) <=> 5,6,7,8-Tetrahydromethanopterin + 2-(Methylthio)ethanesulfonate + 2 Sodium cation(side 2) (R04347, EC 7.2.1.4). Catalysed by tetrahydromethanopterin S-methyltransferase subunit A: amb1203.
* Acetate <=> Acetyl-CoA. ATP + Acetate + CoA <=> AMP + Diphosphate + Acetyl-CoA (R00235, EC 6.2.1.1). Catalysed by acetyl-CoA synthetase: amb1422, amb3815, amb4177.
* CO2 <=> CO. CO + H2O + 2 Oxidized ferredoxin <=> CO2 + 2 Reduced ferredoxin + 2 H+ (R07157, EC 1.2.7.4). Catalysed by anaerobic carbon-monoxide dehydrogenase iron sulfur subunit: amb2921.
* 10-Formyltetrahydrofolate <=> 5,10-Methenyltetrahydrofolate. 5,10-Methenyltetrahydrofolate + H2O <=> 10-Formyltetrahydrofolate + H+ (R01655, EC 3.5.4.9). Catalysed by methylenetetrahydrofolate dehydrogenase (NADP+) / methenyltetrahydrofolate cyclohydrolase: amb4374.
* 5,10-Methenyltetrahydrofolate <=> 5,10-Methylenetetrahydrofolate. 5,10-Methylenetetrahydrofolate + NADP+ <=> 5,10-Methenyltetrahydrofolate + NADPH (R01220, EC 1.5.1.5). Catalysed by methylenetetrahydrofolate dehydrogenase (NADP+) / methenyltetrahydrofolate cyclohydrolase: amb4374.
* Nicotinate <=> 6-Hydroxynicotinate. Nicotinate + H2O + 2 Ferricytochrome <=> 6-Hydroxynicotinate + 2 Ferrocytochrome + 2 H+ (R09473, EC 1.17.2.1). Catalysed by nicotinate dehydrogenase subunit A: amb1303; nicotinate dehydrogenase subunit B: amb1301.
* (2R)-3-Sulfolactate <=> 3-Sulfopyruvate. (2R)-3-Sulfolactate + NAD+ <=> 3-Sulfopyruvate + NADH + H+ (R07136, EC 1.1.1.37). Catalysed by malate dehydrogenase: amb3957.
* D-Glyceraldehyde <=> D-Glycerate. D-Glyceraldehyde + H2O + Oxidized ferredoxin <=> D-Glycerate + H+ + Reduced ferredoxin (R08571, EC 1.2.7.5). Catalysed by aldehyde:ferredoxin oxidoreductase: amb1488, amb2922.
* L-Aspartate <=> 4-Phospho-L-aspartate. ATP + L-Aspartate <=> ADP + 4-Phospho-L-aspartate (R00480, EC 2.7.2.4). Catalysed by aspartate kinase: amb1612.
* 4-Phospho-L-aspartate <=> L-Aspartate 4-semialdehyde. L-Aspartate 4-semialdehyde + Orthophosphate + NADP+ <=> 4-Phospho-L-aspartate + NADPH + H+ (R02291, EC 1.2.1.11). Catalysed by aspartate-semialdehyde dehydrogenase: amb0587.

Name of this pathway: Microbial metabolism in diverse environments - Paramagnetospirillum magneticum
KEGG pathway mag01120
Class: Pathway map
